Lysine biosynthesis in an organism or community that the file does not name
Subsystem of bin92.mdl (vicru93/Community-scale-metabolic-modelling-in-AD), a genome-scale metabolic model of an organism or community that the file does not name. It holds 12 reactions and 17 genes.
The model file names no subsystems; reactions are grouped by the subsystem or pathway that their identifiers have in BiGG, VMH, KEGG or MetaCyc, so a group may be only a fragment of its pathway.

reaction | equation | compartment | EC | gene rule | PMID
N-Succinyl-L-2,6-diaminoheptanedioate:2-oxoglutarate amino-transferase | 2-Oxoglutarate + N-Succinyl-L-2,6-diaminopimelate <=> L-Glutamate + N-Succinyl-L-2-amino-6-oxopimelate | cytosol | 2.6.1.17 | bin92.fa_assembly.RAST.CDS.1405 | -
N-Succinyl-LL-2,6-diaminoheptanedioate amidohydrolase | H2O + N-Succinyl-L-2,6-diaminopimelate <=> Succinate + LL-2,6-Diaminopimelate | cytosol | 3.5.1.18 | (bin92.fa_assembly.RAST.CDS.1173_mRNA and bin92.fa_assembly.RAST.CDS.1173) or (bin92.fa_assembly.RAST.CDS.1275_mRNA and bin92.fa_assembly.RAST.CDS.1275) | -
LL-2,6-Diaminoheptanedioate 2-epimerase | LL-2,6-Diaminopimelate <=> meso-2,6-Diaminopimelate | cytosol | 5.1.1.7 | bin92.fa_assembly.RAST.CDS.887 and bin92.fa_assembly.RAST.CDS.887_mRNA | -
meso-2,6-diaminoheptanedioate carboxy-lyase (L-lysine-forming) | H+ + meso-2,6-Diaminopimelate => CO2 + L-Lysine | cytosol | 4.1.1.20 | bin92.fa_assembly.RAST.CDS.680 and bin92.fa_assembly.RAST.CDS.680_mRNA | -
UDP-N-acetylmuramoyl-L-alanyl-D-glutamate:(L)-meso-2,6-diaminoheptanedioate gamma-ligase (ADP-forming) | ATP + meso-2,6-Diaminopimelate + UDP-N-acetylmuramoyl-L-alanyl-D-glutamate => ADP + Phosphate + H+ + UDP-N-acetylmuramoyl-L-alanyl-D-gamma-glutamyl-meso-2-6-diaminopimelate | cytosol | 6.3.2.13 | - | -
UDP-N-acetylmuramoyl-L-alanyl-D-glutamyl-meso-2,6-diaminoheptanedioate:D-alanyl-D-alanine ligase(ADP-forming) | ATP + Ala-Ala + UDP-N-acetylmuramoyl-L-alanyl-D-gamma-glutamyl-meso-2-6-diaminopimelate => ADP + Phosphate + H+ + UDP-N-acetylmuramoyl-L-alanyl-D-glutamyl-6-carboxy-L-lysyl-D-alanyl- D-alanine | cytosol | 6.3.2.10, 6.3.2.15 | bin92.fa_assembly.RAST.CDS.144 and bin92.fa_assembly.RAST.CDS.144_mRNA | -
L-aspartate-4-semialdehyde hydro-lyase [adding pyruvate and cyclizing; (2S,4S)-4-hydroxy-2,3,4,5-tetrahydrodipicolinate-forming] | Pyruvate + L-Aspartate4-semialdehyde => H2O + H+ + (2S,4S)-4-Hydroxy-2,3,4,5-tetrahydrodipicolinate | cytosol | 4.3.3.7 | bin92.fa_assembly.RAST.CDS.553_mRNA and bin92.fa_assembly.RAST.CDS.553 | -
2,3,4,5-tetrahydrodipicolinate:NADP+ 4-oxidoreductase | H2O + NADP + tetrahydrodipicolinate <=> NADPH + H+ + (2S,4S)-4-Hydroxy-2,3,4,5-tetrahydrodipicolinate | cytosol | - | bin92.fa_assembly.RAST.CDS.552 and bin92.fa_assembly.RAST.CDS.552_mRNA | -
2,3,4,5-tetrahydrodipicolinate:NAD+ 4-oxidoreductase | H2O + NAD + tetrahydrodipicolinate <=> NADH + H+ + (2S,4S)-4-Hydroxy-2,3,4,5-tetrahydrodipicolinate | cytosol | 1.17.1.8 | bin92.fa_assembly.RAST.CDS.552 and bin92.fa_assembly.RAST.CDS.552_mRNA | -
rxn03012 | L-2-Amino-6-oxopimelate => H2O + H+ + tetrahydrodipicolinate | cytosol | 3.5.99.- | - | -
Succinyl-CoA:2,3,4,5-tetrahydropyridine-2,6-dicarboxylate N-succinyltransferase | H2O + Succinyl-CoA + tetrahydrodipicolinate => CoA + N-Succinyl-L-2-amino-6-oxopimelate | cytosol | 2.3.1.117 | bin92.fa_assembly.RAST.CDS.856 and bin92.fa_assembly.RAST.CDS.856_mRNA | -
2,3,4,5-Tetrahydrodipicolinate:NADP+ oxidoreductase | NADP + tetrahydrodipicolinate <=> NADPH + H+ + Dihydrodipicolinate | cytosol | 1.3.1.26 | bin92.fa_assembly.RAST.CDS.552 and bin92.fa_assembly.RAST.CDS.552_mRNA | -